One subsystem of mbry_add_c0_from_modelseed (xinlia/BuildGEM), a genome-scale metabolic model of Methylocystis bryophila: 15 reactions and 10 genes.
The model file names no subsystems; reactions are grouped by the subsystem or pathway that their identifiers have in BiGG, VMH, KEGG or MetaCyc, so a group may be only a fragment of its pathway.

1. (2R,3S)-3-methylmalate:NAD+ oxidoreductase, EC 1.1.1.85
   NADH + CO2 + 2-Oxobutyrate => NAD + D-erythro-3-Methylmalate  (cytosol)
   Genes: B1812_12315

2. (R)-2,3-Dihydroxy-3-methylpentanoate:NADP+ oxidoreductase (isomerizing), EC 1.1.1.86
   2,3-Dihydroxy-3-methylvalerate + NADP <=> (R)-3-Hydroxy-3-methyl-2-oxopentanoate + NADPH + H+  (cytosol)
   Genes: B1812_10275

3. (S)-2-Aceto-2-hydroxybutanoate:NADP+ oxidoreductase (isomerizing), EC 1.1.1.86, 5.4.99.3
   2-Aceto-2-hydroxybutanoate <=> (R)-3-Hydroxy-3-methyl-2-oxopentanoate  (cytosol)
   Genes: B1812_10275

4. 2-Isopropylmalate hydro-lyase, EC 4.2.1.33
   2-Isopropylmalate <=> 2-Isopropylmaleate + H2O  (cytosol)
   Genes: B1812_10140 or B1812_12695

5. 3-Isopropylmalate hydro-lyase, EC 4.2.1.33
   3-Isopropylmalate <=> H2O + 2-Isopropylmaleate  (cytosol)
   Genes: B1812_10140 or B1812_12695

6. 3-Isopropylmalate:NAD+ oxidoreductase, EC 1.1.1.85
   3-Isopropylmalate + NAD <=> 2-isopropyl-3-oxosuccinate + NADH + H+  (cytosol)
   Genes: B1812_12315

7. acetyl-CoA:3-methyl-2-oxobutanoate C-acetyltransferase (thioester-hydrolysing, carboxymethyl-forming), EC 2.3.3.13, 4.1.3.12
   CoA + H+ + 2-Isopropylmalate => H2O + Acetyl-CoA + 3-Methyl-2-oxobutanoate  (cytosol)
   Genes: B1812_03430 or B1812_18325

8. (R)-2,3-Dihydroxy-3-methylbutanoate hydro-lyase, EC 4.2.1.9
   (2R)-2,3-dihydroxy-3-methylbutanoate => H2O + 3-Methyl-2-oxobutanoate  (cytosol)
   Genes: B1812_17145

9. (S)-2-Acetolactate methylmutase, EC 1.1.1.86, 5.4.99.3
   (2S)-2-hydroxy-2-methyl-3-oxobutanoate <=> 2-Oxo-3-hydroxyisovalerate  (cytosol)
   Genes: B1812_10275

10. (R)-2,3-Dihydroxy-3-methylbutanoate:NADP+ oxidoreductase (isomerizing), EC 1.1.1.86
   2,3-Dihydroxy-isovalerate + NADP <=> NADPH + H+ + 2-Oxo-3-hydroxyisovalerate  (cytosol)
   Genes: B1812_10275

11. (R)-2,3-Dihydroxy-3-methylpentanoate hydro-lyase, EC 4.2.1.9
   2,3-Dihydroxy-3-methylvalerate => H2O + 3MOP  (cytosol)
   Genes: B1812_17145

12. (R)-2-Methylmalate hydro-lyase, EC 4.2.1.35
   D-Citramalate => H2O + Citraconate  (cytosol)
   Genes: B1812_10140 or B1812_12695

13. rxn02751
   Citraconate + H2O => D-erythro-3-Methylmalate  (cytosol)
   Genes: B1812_10140 or B1812_12695

14. pyruvate:pyruvate acetaldehydetransferase (decarboxylating), EC 2.2.1.6, 4.1.3.18
   CO2 + (2S)-2-hydroxy-2-methyl-3-oxobutanoate => 2 Pyruvate + H+  (cytosol)
   Genes: B1812_19675 or B1812_19980 or B1812_19990

15. pyruvate:2-oxobutanoate acetaldehydetransferase (decarboxylating), EC 2.2.1.6
   Pyruvate + H+ + 2-Oxobutyrate => CO2 + 2-Aceto-2-hydroxybutanoate  (cytosol)
   Genes: B1812_19675 or B1812_19980 or B1812_19990

Subsystem: Valine, leucine and isoleucine biosynthesis